AGORA2 Bacillus cereus VD200: Zeatin biosynthesis
Organism: Bacillus cereus VD200
3 reactions and 3 genes.

1. 2-Isopentenyl-diphosphate:ATP delta2-isopentenyltransferase (2IPDPIPT)
   ATP + Dimethylallyl diphosphate + H+ ⇌ Isopentenyladenosine-5-triphosphate + Diphosphate  (cytosol)
   Genes: IKG_RS27945 or WP_002183026.1

2. 2-Isopentenyl-diphosphate:ADP delta2-isopentenyltransferase (IPDPIPT)
   ADP + Dimethylallyl diphosphate + H+ ⇌ Isopnetenyladenosine-5-diphosphate + Diphosphate  (cytosol)
   Genes: WP_002183026.1 or IKG_RS27945

3. Thiazole tautomerase (TenI) (THZT)
   2-[(2R,5Z)-2-Carboxy-4-methylthiazol-5(2H)-ylidene]ethyl phosphate ⇌ 4-Methyl-5-[2-(phosphonooxy)ethyl]-1,3-thiazole-2-carboxylate  (cytosol)
   Genes: 1053244.3.605_3.peg

Genes: IKG_RS27945, WP_002183026.1, 1053244.3.605_3.peg